Pathway: Starch and sucrose metabolism - Desulfovibrio sp. 86
KEGG pathway delf00500
Organism: Desulfovibrio sp. 86 (Prokaryotes > Bacteria > Thermodesulfobacteriota > Desulfovibrio)
Projected from a reference pathway through KEGG orthologs, so not all of it need apply to this organism.
Only part of this genome's gene assignments is listed here.
Class: Metabolism > Carbohydrate metabolism

## Glycogen biosynthesis, glucose-1P => glycogen/starch (module M00854, complete in this genome)
1. D-Glucose 1-phosphate => UDP-glucose. UTP + D-Glucose 1-phosphate <=> Diphosphate + UDP-glucose (R00289, EC 2.7.7.9). Catalysed by UTP--glucose-1-phosphate uridylyltransferase: gtaB (DESU86_2651).
2. UDP-glucose => Amylose. UDP-glucose + Amylose <=> UDP + Amylose (R00292, EC 2.4.1.11). Catalysed by glycogen phosphorylase/synthase: DESU86_2219.
3. From the substrate of step 1: D-Glucose 1-phosphate => ADP-glucose. Reaction R00948.
4. ADP-glucose => Amylose. Reaction R02421.
5. Amylose <=> Starch (R02110, EC 2.4.1.18). Catalysed by 1,4-alpha-glucan branching enzyme: DESU86_0116.

## Glycogen degradation, glycogen => glucose-6P (module M00855, partly present)
1. Starch => D-Glucose 1-phosphate. Starch + Orthophosphate <=> Amylose + D-Glucose 1-phosphate (R02111, EC 2.4.1.1). Catalysed by glycogen phosphorylase/synthase: DESU86_2219.
2. D-Glucose 1-phosphate <=> D-Glucose 6-phosphate (R08639, EC 5.4.2.2). Catalysed by phosphoglucomutase: celB (DESU86_3327); phosphomannomutase / phosphoglucomutase: xanA (DESU86_2122).

## Further reactions
D-Glucose 1-phosphate => CDP-glucose. CTP + D-Glucose 1-phosphate <=> Diphosphate + CDP-glucose (R00956, EC 2.7.7.33). Catalysed by glucose-1-phosphate cytidylyltransferase: rfbF (DESU86_0554).
Starch <=> Dextrin + Maltose (R02112, EC 3.2.1.1). Catalysed by alpha-amylase: DESU86_2220.
Maltodextrin => Maltose. Maltodextrin + H2O <=> Maltose (R11262, EC 3.2.1.1). Catalysed by alpha-amylase: DESU86_2220.

## Modules complete in this genome
Glycogen biosynthesis, glucose-1P => glycogen/starch (M00854)
